One subsystem of Generic genome-scale metabolic model of Homo sapiens (saracardoso/Metabolic_Models), a genome-scale metabolic model of Homo sapiens: 242 reactions.

reaction | equation | compartment | EC | gene rule | PMID
Metabolism (Formation/Degradation) of AlaArgCys | 2 H2O + Alanyl-Arginyl-Cysteine ⇌ alanine + arginine + cysteine | cytosol | - | - | -
Metabolism (Formation/Degradation) of AlaArgGly | 2 H2O + Alanyl-Arginyl-Glycine ⇌ alanine + arginine + glycine | cytosol | - | - | -
Metabolism (Formation/Degradation) of AlaAsnLeu | 2 H2O + Alanyl-Asparaginyl-Leucine ⇌ alanine + asparagine + leucine | cytosol | - | - | -
Metabolism (Formation/Degradation) of AlaGlyLys | 2 H2O + Alanyl-Glycyl-Lysine ⇌ alanine + glycine + lysine | cytosol | - | - | -
Metabolism (Formation/Degradation) of AlaHisAla | 2 H2O + Alanyl-Histidyl-Alanine ⇌ 2 alanine + histidine | cytosol | - | - | -
Metabolism (Formation/Degradation) of AlaLysThr | 2 H2O + Alanyl-Lysine-Threonine ⇌ alanine + lysine + threonine | cytosol | - | - | -
Metabolism (Formation/Degradation) of ArgAlaPhe | 2 H2O + Arginyl-Alanine-Phenylalanine ⇌ alanine + arginine + phenylalanine | cytosol | - | - | -
Metabolism (Formation/Degradation) of ArgAlaThr | 2 H2O + Arginyl-Alanyl-Threonine ⇌ alanine + arginine + threonine | cytosol | - | - | -
Metabolism (Formation/Degradation) of AspAlaArg | 2 H2O + Asparaginyl-Alanyl-Arginine ⇌ alanine + arginine + aspartate | cytosol | - | - | -
Metabolism (Formation/Degradation) of GluTrpAla | 2 H2O + Glutamyl-Tryptophanyl-Alanine ⇌ alanine + glutamate + tryptophan | cytosol | - | - | -
Metabolism (Formation/Degradation) of HisGlnAla | 2 H2O + Histidyl-Glutaminyl-Alanine ⇌ alanine + glutamine + histidine | cytosol | - | - | -
Metabolism (Formation/Degradation) of HisLysAla | 2 H2O + Histidyl-Lysyl-Alanine ⇌ alanine + histidine + lysine | cytosol | - | - | -
Metabolism (Formation/Degradation) of LeuAlaArg | 2 H2O + Leucyl-Alanyl-Arginine ⇌ alanine + arginine + leucine | cytosol | - | - | -
Metabolism (Formation/Degradation) of PheLysAla | 2 H2O + Phenylalanyl-Lysyl-Alanine ⇌ alanine + lysine + phenylalanine | cytosol | - | - | -
Metabolism (Formation/Degradation) of SerArgAla | 2 H2O + Seryl-Arginyl-Alanine ⇌ alanine + arginine + serine | cytosol | - | - | -
Metabolism (Formation/Degradation) of TrpAlaPro | 2 H2O + Tryptophanyl-Alanyl-Proline ⇌ alanine + proline + tryptophan | cytosol | - | - | -
Metabolism (Formation/Degradation) of TrpArgAla | 2 H2O + Tryptophanyl-Arginyl-Alanine ⇌ alanine + arginine + tryptophan | cytosol | - | - | -
Metabolism (Formation/Degradation) of TyrAla | H2O + Tyrosyl-Alanine ⇌ alanine + tyrosine | cytosol | - | - | -
Metabolism (Formation/Degradation) of TyrAlaPhe | 2 H2O + Tyrosyl-Alaninyl-Phenylalanine ⇌ alanine + phenylalanine + tyrosine | cytosol | - | - | -
Metabolism (Formation/Degradation) of ArgLeuPhe | 2 H2O + Arginyl-Leucyl-Phenylalanine ⇌ arginine + leucine + phenylalanine | cytosol | - | - | -
Metabolism (Formation/Degradation) of ArgAlaAla | arginine + D-Alanyl-D-Alanine ⇌ H2O + Arginyl-Alanyl-Alanine | cytosol | - | - | -
Metabolism (Formation/Degradation) of ArgArg | H2O + Arginyl-Arginine ⇌ 2 arginine | cytosol | - | - | -
Metabolism (Formation/Degradation) of ArgArgLys | 2 H2O + Arginyl-Arginyl-Lysine ⇌ 2 arginine + lysine | cytosol | - | - | -
Metabolism (Formation/Degradation) of ArgArgMet | 2 H2O + Arginyl-Arginyl-Metheonine ⇌ 2 arginine + methionine | cytosol | - | - | -
Metabolism (Formation/Degradation) of ArgCysGly | 2 H2O + Arginyl-Cystinyl-Glycine ⇌ arginine + cysteine + glycine | cytosol | - | - | -
Metabolism (Formation/Degradation) of ArgCysSer | 2 H2O + Arginyl-Cystinyl-Serine ⇌ arginine + cysteine + serine | cytosol | - | - | -
Metabolism (Formation/Degradation) of ArgGluGlu | 2 H2O + Arginyl-Glutamyl-Glutamate ⇌ arginine + 2 glutamate | cytosol | - | - | -
Metabolism (Formation/Degradation) of ArgGluPro | 2 H2O + Arginyl-Glutamyl-Proline ⇌ arginine + glutamate + proline | cytosol | - | - | -
Metabolism (Formation/Degradation) of ArgGlyGly | arginine + Glycyl-Glycine ⇌ H2O + Arginyl-Glycyl-Glycine | cytosol | - | - | -
Metabolism (Formation/Degradation) of ArgHisThr | 2 H2O + Arginyl-Histidyl-Threonine ⇌ arginine + histidine + threonine | cytosol | - | - | -
Metabolism (Formation/Degradation) of ArgLysAsp | 2 H2O + Arginyl-Lysyl-Aspartate ⇌ arginine + aspartate + lysine | cytosol | - | - | -
Metabolism (Formation/Degradation) of ArgPheArg | 2 H2O + Arginyl-Phenylalanine-Arginine ⇌ 2 arginine + phenylalanine | cytosol | - | - | -
Metabolism (Formation/Degradation) of ArgProMet | 2 H2O + Arginyl-Prolyl-Methionine ⇌ arginine + methionine + proline | cytosol | - | - | -
Metabolism (Formation/Degradation) of ArgProThr | 2 H2O + Arginyl-Prolyl-Threonine ⇌ arginine + proline + threonine | cytosol | - | - | -
Metabolism (Formation/Degradation) of ArgSerSer | 2 H2O + Arginyl-Seryl-Serine ⇌ arginine + 2 serine | cytosol | - | - | -
Metabolism (Formation/Degradation) of ArgtyrVal | 2 H2O + Argtyrval ⇌ arginine + tyrosine + valine | cytosol | - | - | -
Metabolism (Formation/Degradation) of ArgValCys | 2 H2O + Arginyl-Valyl-Cysteine ⇌ arginine + cysteine + valine | cytosol | - | - | -
Metabolism (Formation/Degradation) of ArgValTrp | 2 H2O + Arginyl-Valyl-Tryptophan ⇌ arginine + tryptophan + valine | cytosol | - | - | -
Metabolism (Formation/Degradation) of AsnAsnArg | 2 H2O + Asparaginyl-Asparaginyl-Arginine ⇌ arginine + 2 asparagine | cytosol | - | - | -
Metabolism (Formation/Degradation) of GluArgLeu | 2 H2O + Glutaminyl-Arginyl-Leucine ⇌ arginine + glutamate + leucine | cytosol | - | - | -
Metabolism (Formation/Degradation) of HisArgCys | 2 H2O + Histidyl-Arginyl-Cysteine ⇌ arginine + cysteine + histidine | cytosol | - | - | -
Metabolism (Formation/Degradation) of HisArgSer | 2 H2O + Histidyl-Arginyl-Serine ⇌ arginine + histidine + serine | cytosol | - | - | -
Metabolism (Formation/Degradation) of HisPheArg | 2 H2O + Histidyl-Phenylalanyl-Arginine ⇌ arginine + histidine + phenylalanine | cytosol | - | - | -
Metabolism (Formation/Degradation) of IleArgIle | 2 H2O + Isoleucyl-Arginyl-Isoleucine ⇌ arginine + 2 isoleucine | cytosol | - | - | -
Metabolism (Formation/Degradation) of IleGlyArg | 2 H2O + Isolecyl-Glycyl-Arginine ⇌ arginine + glycine + isoleucine | cytosol | - | - | -
Metabolism (Formation/Degradation) of IleSerArg | 2 H2O + Isolecyl-Seryl-Arginine ⇌ arginine + isoleucine + serine | cytosol | - | - | -
Metabolism (Formation/Degradation) of LeuProArg | 2 H2O + Leucyl-Prolyl-Arginine ⇌ arginine + leucine + proline | cytosol | - | - | -
Metabolism (Formation/Degradation) of LeuTrpArg | 2 H2O + Leucyl-Tryptophanyl-Arginine ⇌ arginine + leucine + tryptophan | cytosol | - | - | -
Metabolism (Formation/Degradation) of LysArgLeu | H+ + 2 H2O + Lysyl-Arginyl-Leucine ⇌ arginine + leucine + lysine | cytosol | - | - | -
Metabolism (Formation/Degradation) of LysTrpArg | 2 H2O + Lysyl-Tryptophanyl-Arginine ⇌ arginine + lysine + tryptophan | cytosol | - | - | -
Metabolism (Formation/Degradation) of MetArgLeu | 2 H2O + Methionyl-Arginyl-Leucine ⇌ arginine + leucine + methionine | cytosol | - | - | -
Metabolism (Formation/Degradation) of MetGlyArg | 2 H2O + Methionyl-Glycyl-Arginine ⇌ arginine + glycine + methionine | cytosol | - | - | -
Metabolism (Formation/Degradation) of MetPheArg | 2 H2O + Methionyl-Phenylalanyl-Arginine ⇌ arginine + methionine + phenylalanine | cytosol | - | - | -
Metabolism (Formation/Degradation) of PheProArg | 2 H2O + Phenylalanyl-Prolyl-Arginine ⇌ arginine + phenylalanine + proline | cytosol | - | - | -
Metabolism (Formation/Degradation) of ProArgAsp | 2 H2O + Prolyl-Arginyl-Aspartate ⇌ arginine + aspartate + proline | cytosol | - | - | -
Metabolism (Formation/Degradation) of ProArgCys | 2 H2O + Prolyl-Arginyl-Cysteine ⇌ arginine + cysteine + proline | cytosol | - | - | -
Metabolism (Formation/Degradation) of ProLeuArg | 2 H2O + Prolyl-Leucyl-Arginine ⇌ arginine + leucine + proline | cytosol | - | - | -
Metabolism (Formation/Degradation) of ProProArg | 2 H2O + Prolyl-Prolyl-Arginine ⇌ arginine + 2 proline | cytosol | - | - | -
Metabolism (Formation/Degradation) of SerArgTrp | 2 H2O + Seryl-Arginyl-Tryptophan ⇌ arginine + serine + tryptophan | cytosol | - | - | -
Metabolism (Formation/Degradation) of SerCysArg | 2 H2O + Seryl-Cysteinyl-Arginine ⇌ arginine + cysteine + serine | cytosol | - | - | -
Metabolism (Formation/Degradation) of ThrArgtyr | 2 H2O + Threonyl-Arginyl-Tyrosine ⇌ arginine + threonine + tyrosine | cytosol | - | - | -
Metabolism (Formation/Degradation) of ThrIleArg | 2 H2O + Threonyl-Isoleucyl-Arginine ⇌ arginine + isoleucine + threonine | cytosol | - | - | -
Metabolism (Formation/Degradation) of ThrMetArg | 2 H2O + Threonyl-Methionyl-Arginine ⇌ arginine + methionine + threonine | cytosol | - | - | -
Metabolism (Formation/Degradation) of ThrPheArg | 2 H2O + Threonyl-Phenylalanyl-Arginine ⇌ arginine + phenylalanine + threonine | cytosol | - | - | -
Metabolism (Formation/Degradation) of ThrSerArg | 2 H2O + Threonyl-Seryl-Arginine ⇌ arginine + serine + threonine | cytosol | - | - | -
Metabolism (Formation/Degradation) of ThrThrArg | 2 H2O + Threonyl-Threonyl-Arginine ⇌ arginine + 2 threonine | cytosol | - | - | -
Metabolism (Formation/Degradation) of TrpMetArg | 2 H2O + Tryptophanyl-Methionyl-Arginine ⇌ arginine + methionine + tryptophan | cytosol | - | - | -
Metabolism (Formation/Degradation) of TyrArgGlu | 2 H2O + Tyrosyl-Arginyl-Glutamate ⇌ arginine + glutamate + tyrosine | cytosol | - | - | -
Metabolism (Formation/Degradation) of TyrArgSer | 2 H2O + Tyrosyl-Arginyl-Serine ⇌ arginine + serine + tyrosine | cytosol | - | - | -
Metabolism (Formation/Degradation) of TyrAspArg | 2 H2O + Tyrosyl-Aspartyl-Arginine ⇌ arginine + aspartate + tyrosine | cytosol | - | - | -
Metabolism (Formation/Degradation) of TyrLeuArg | 2 H2O + Tyrosyl-Leucyl-Arginine ⇌ arginine + leucine + tyrosine | cytosol | - | - | -
Metabolism (Formation/Degradation) of ValArgGly | 2 H2O + Valyl-Arginyl-Glycine ⇌ arginine + glycine + valine | cytosol | - | - | -
Metabolism (Formation/Degradation) of ValPheArg | 2 H2O + Valyl-Phenylalanyl-Arginine ⇌ arginine + phenylalanine + valine | cytosol | - | - | -
Metabolism (Formation/Degradation) of ValSerArg | 2 H2O + Valyl-Seryl-Arginine ⇌ arginine + serine + valine | cytosol | - | - | -
Metabolism (Formation/Degradation) of CysSerMet | 2 H2O + Cystyl-Seryl-Methionine ⇌ cysteine + methionine + serine | cytosol | - | - | -
Metabolism (Formation/Degradation) of AsnCysCys | 2 H2O + Asparaginyl-Cysteinyl-Cysteine ⇌ asparagine + 2 cysteine | cytosol | - | - | -
Metabolism (Formation/Degradation) of AsnMetPro | 2 H2O + Asparaginyl-Methionyl-Proline ⇌ asparagine + methionine + proline | cytosol | - | - | -
Metabolism (Formation/Degradation) of AsnPheAsp | 2 H2O + Asparaginyl-Phenylalanyl-Aspartate ⇌ asparagine + aspartate + phenylalanine | cytosol | - | - | -
Metabolism (Formation/Degradation) of AsnPheCys | 2 H2O + Asparaginyl-Phenylalanyl-Cysteine ⇌ asparagine + cysteine + phenylalanine | cytosol | - | - | -
Metabolism (Formation/Degradation) of AsntyrGly | 2 H2O + Asparaginyl-Tyrosyl-Glycine ⇌ asparagine + glycine + tyrosine | cytosol | - | - | -
Metabolism (Formation/Degradation) of AsntyrPhe | 2 H2O + Asparaginyl-Tyrosyl-Phenylalanine ⇌ asparagine + phenylalanine + tyrosine | cytosol | - | - | -
Metabolism (Formation/Degradation) of AsntyrThr | 2 H2O + Asparaginyl-Tyrosyl-Threonine ⇌ asparagine + threonine + tyrosine | cytosol | - | - | -
Metabolism (Formation/Degradation) of AspAsnGlu | 2 H2O + Aspartyl-Asparaginyl-Glutamate ⇌ asparagine + aspartate + glutamate | cytosol | - | - | -
Metabolism (Formation/Degradation) of AspValAsn | 2 H2O + Aspartyl-Valyl-Asparagine ⇌ asparagine + aspartate + valine | cytosol | - | - | -
Metabolism (Formation/Degradation) of CysAsnMet | 2 H2O + Cystyl-Asparaginyl-Methionine ⇌ asparagine + cysteine + methionine | cytosol | - | - | -
Metabolism (Formation/Degradation) of CystyrAsn | 2 H2O + Cystyl-Tyrosyl-Asparagine ⇌ asparagine + cysteine + tyrosine | cytosol | - | - | -
Metabolism (Formation/Degradation) of GlnAsnGln | 2 H2O + Glutaminyl-Asparaginyl-Glutamine ⇌ asparagine + 2 glutamine | cytosol | - | - | -
Metabolism (Formation/Degradation) of GluAsnLeu | 2 H2O + Glutaminyl-Asparaginyl-Leucine ⇌ asparagine + glutamate + leucine | cytosol | - | - | -
Metabolism (Formation/Degradation) of GlyHisAsn | 2 H2O + Glycyl-Histidyl-Asparagine ⇌ asparagine + glycine + histidine | cytosol | - | - | -
Metabolism (Formation/Degradation) of IleAsnHis | 2 H2O + Isoleucyl-Asparaginyl-Histidine ⇌ asparagine + histidine + isoleucine | cytosol | - | - | -
Metabolism (Formation/Degradation) of LeuAsnAsp | 2 H2O + Leucyl-Asparaginyl-Aspartate ⇌ asparagine + aspartate + leucine | cytosol | - | - | -
Metabolism (Formation/Degradation) of MetAsntyr | 2 H2O + Methionyl-Asparaginyl-Tyrosine ⇌ asparagine + methionine + tyrosine | cytosol | - | - | -
Metabolism (Formation/Degradation) of PheAsnMet | 2 H2O + Phenylalanyl-Asparaginyl-Methionine ⇌ asparagine + methionine + phenylalanine | cytosol | - | - | -
Metabolism (Formation/Degradation) of PhePheAsn | 2 H2O + Phenylalanyl-Phenylalaninyl-Asparagine ⇌ asparagine + 2 phenylalanine | cytosol | - | - | -
Metabolism (Formation/Degradation) of ProAsnCys | 2 H2O + Prolyl-Asparaginyl-Cysteine ⇌ asparagine + cysteine + proline | cytosol | - | - | -
Metabolism (Formation/Degradation) of ThrAsntyr | 2 H2O + Threonyl-Asparaginyl-Tyrosine ⇌ asparagine + threonine + tyrosine | cytosol | - | - | -
Metabolism (Formation/Degradation) of ValHisAsn | 2 H2O + Valyl-Histidyl-Asparagine ⇌ asparagine + histidine + valine | cytosol | - | - | -
Metabolism (Formation/Degradation) of AspHisCys | 2 H2O + Aspartyl-Histidyl-Cysteine ⇌ aspartate + cysteine + histidine | cytosol | - | - | -
Metabolism (Formation/Degradation) of AspGlu | H2O + Aspartyl-Glutamate ⇌ aspartate + glutamate | cytosol | - | - | -
Metabolism (Formation/Degradation) of AspGluPro | 2 H2O + Aspartyl-Glutamyl-Proline ⇌ aspartate + glutamate + proline | cytosol | - | - | -
Metabolism (Formation/Degradation) of AspGluTrp | 2 H2O + Aspartyl-Glutamyl-Tryptophan ⇌ aspartate + glutamate + tryptophan | cytosol | - | - | -
Metabolism (Formation/Degradation) of AspHisPro | 2 H2O + Aspartyl-Histidyl-Proline ⇌ aspartate + histidine + proline | cytosol | - | - | -
Metabolism (Formation/Degradation) of AspLysGlu | 2 H2O + Aspartyl-Lysyl-Glutamate ⇌ aspartate + glutamate + lysine | cytosol | - | - | -
Metabolism (Formation/Degradation) of AspLysHis | 2 H2O + Aspartyl-Lysyl-Histidine ⇌ aspartate + histidine + lysine | cytosol | - | - | -
Metabolism (Formation/Degradation) of AspMetAsp | 2 H2O + Aspartyl-Methionyl-Aspartate ⇌ 2 aspartate + methionine | cytosol | - | - | -
Metabolism (Formation/Degradation) of AspProLys | 2 H2O + Aspartyl-Prolyl-Lysine ⇌ aspartate + lysine + proline | cytosol | - | - | -
Metabolism (Formation/Degradation) of CysAspPhe | 2 H2O + Cystyl-Aspartyl-Phenylalanine ⇌ aspartate + cysteine + phenylalanine | cytosol | - | - | -
Metabolism (Formation/Degradation) of HisAsp | H2O + Histidyl-Aspartate ⇌ aspartate + histidine | cytosol | - | - | -
Metabolism (Formation/Degradation) of IleAsp | H2O + Isolecyl-Aspartate ⇌ aspartate + isoleucine | cytosol | - | - | -
Metabolism (Formation/Degradation) of LeuAspLys | 2 H2O + Leucyl-Aspartyl-Lysine ⇌ aspartate + leucine + lysine | cytosol | - | - | -
Metabolism (Formation/Degradation) of PheAsp | H2O + Phenylalanyl-Aspartate ⇌ aspartate + phenylalanine | cytosol | - | - | -
Metabolism (Formation/Degradation) of PheLeuAsp | 2 H2O + Phenylalanyl-Leucyl-Aspartate ⇌ aspartate + leucine + phenylalanine | cytosol | - | - | -
Metabolism (Formation/Degradation) of TrpAspAsp | 2 H2O + Tryptophanyl-Aspartyl-Aspartate ⇌ 2 aspartate + tryptophan | cytosol | - | - | -
Metabolism (Formation/Degradation) of TrpValAsp | 2 H2O + Tryptophanyl-Valyl-Aspartate ⇌ aspartate + tryptophan + valine | cytosol | - | - | -
Metabolism (Formation/Degradation) of TrpGlyAsp | 2 H2O + Tryptophanyl-Glycyl-Aspartate ⇌ aspartate + glycine + tryptophan | cytosol | - | - | -
Metabolism (Formation/Degradation) of GlyHisLys | 2 H2O + Glycyl-Histidyl-Lysine ⇌ glycine + histidine + lysine | cytosol | - | - | -
Metabolism (Formation/Degradation) of GlyLysCys | 2 H2O + Glycyl-Lysyl-Cysteine ⇌ cysteine + glycine + lysine | cytosol | - | - | -
Metabolism (Formation/Degradation) of CysCys | H2O + Cystyl-Cysteine ⇌ 2 cysteine | cytosol | - | - | -
Metabolism (Formation/Degradation) of CysGlnMet | 2 H2O + Cystyl-Glutaminyl-Methionine ⇌ cysteine + glutamine + methionine | cytosol | - | - | -
Metabolism (Formation/Degradation) of CysGluHis | 2 H2O + Cystyl-Glutamyl-Histidine ⇌ cysteine + glutamate + histidine | cytosol | - | - | -
Metabolism (Formation/Degradation) of CysGluTrp | 2 H2O + Cystyl-Glutamyl-Tryptophan ⇌ cysteine + glutamate + tryptophan | cytosol | - | - | -
Metabolism (Formation/Degradation) of CysLeuThr | 2 H2O + Cystyl-Leucyl-Threonine ⇌ cysteine + leucine + threonine | cytosol | - | - | -
Metabolism (Formation/Degradation) of HisCysCys | 2 H2O + Histidyl-Cystyl-Cysteine ⇌ 2 cysteine + histidine | cytosol | - | - | -
Metabolism (Formation/Degradation) of LysCysHis | 2 H2O + Lysyl-Cysteinyl-Histidine ⇌ cysteine + histidine + lysine | cytosol | - | - | -
Metabolism (Formation/Degradation) of ProCys | H2O + Prolyl-Cysteine ⇌ cysteine + proline | cytosol | - | - | -
Metabolism (Formation/Degradation) of TyrCysGly | 2 H2O + Tyrosyl-Cysteinyl-Glycine ⇌ cysteine + glycine + tyrosine | cytosol | - | - | -
Metabolism (Formation/Degradation) of TyrCysThr | 2 H2O + Tyrosyl-Cysteinyl-Threonine ⇌ cysteine + threonine + tyrosine | cytosol | - | - | -
Metabolism (Formation/Degradation) of GluThr | H2O + Glutamyl-Threonine ⇌ glutamate + threonine | cytosol | - | - | -
Metabolism (Formation/Degradation) of GlnProGlu | 2 H2O + Glutaminyl-Prolyl-Glutamate ⇌ glutamate + glutamine + proline | cytosol | - | - | -
Metabolism (Formation/Degradation) of GlnTrpGlu | 2 H2O + Glutaminyl-Tryptophanyl-Glutamate ⇌ glutamate + glutamine + tryptophan | cytosol | - | - | -
Metabolism (Formation/Degradation) of GluGlu | H2O + Glutamyl-Glutamate ⇌ 2 glutamate | cytosol | - | - | -
Metabolism (Formation/Degradation) of GluIleLys | 2 H2O + Glutamyl-Isoleucyl-Lysine ⇌ glutamate + isoleucine + lysine | cytosol | - | - | -
Metabolism (Formation/Degradation) of GluLeu | H2O + Glutamyl-Leucine ⇌ glutamate + leucine | cytosol | - | - | -
Metabolism (Formation/Degradation) of GluMet | H2O + Glutamyl-Methionine ⇌ glutamate + methionine | cytosol | - | - | -
Metabolism (Formation/Degradation) of GluMetHis | 2 H2O + Glutamyl-Methioninyl-Histidine ⇌ glutamate + histidine + methionine | cytosol | - | - | -
Metabolism (Formation/Degradation) of GluThrLys | 2 H2O + Glutamyl-Threonyl-Lysine ⇌ glutamate + lysine + threonine | cytosol | - | - | -
Metabolism (Formation/Degradation) of HisGlu | H2O + Histidyl-Glutamate ⇌ glutamate + histidine | cytosol | - | - | -
Metabolism (Formation/Degradation) of HisGluGln | 2 H2O + Histidyl-Glutamyl-Glutamine ⇌ glutamate + glutamine + histidine | cytosol | - | - | -
Metabolism (Formation/Degradation) of HisLysGlu | 2 H2O + Histidyl-Lysyl-Glutamate ⇌ glutamate + histidine + lysine | cytosol | - | - | -
Metabolism (Formation/Degradation) of IleGlnGlu | 2 H2O + Isolecyl-Glutaminyl-Glutamate ⇌ glutamate + glutamine + isoleucine | cytosol | - | - | -
Metabolism (Formation/Degradation) of LysGluGlu | 2 H2O + Lysyl-Glutamyl-Glutamate ⇌ 2 glutamate + lysine | cytosol | - | - | -
Metabolism (Formation/Degradation) of ProGluLys | 2 H2O + Prolyl-Glutamatsyl-Lysine ⇌ glutamate + lysine + proline | cytosol | - | - | -
Metabolism (Formation/Degradation) of SerGlyGlu | 2 H2O + Seryl-Glycyl-Glutamate ⇌ glutamate + glycine + serine | cytosol | - | - | -
Metabolism (Formation/Degradation) of ThrGlnGlu | 2 H2O + Threonyl-Glutaminyl-Glutamate ⇌ glutamate + glutamine + threonine | cytosol | - | - | -
Metabolism (Formation/Degradation) of TrpGluGly | 2 H2O + Tryptophanyl-Glutamyl-Glycine ⇌ glutamate + glycine + tryptophan | cytosol | - | - | -
Metabolism (Formation/Degradation) of TrpGluLeu | 2 H2O + Tryptophanyl-Glutamyl-Leucine ⇌ glutamate + leucine + tryptophan | cytosol | - | - | -
Metabolism (Formation/Degradation) of TrpGluPro | 2 H2O + Tryptophanyl-Glutamyl-Proline ⇌ glutamate + proline + tryptophan | cytosol | - | - | -
Metabolism (Formation/Degradation) of TrpGlutyr | 2 H2O + Tryptophanyl-Glutamyl-Tyrosine ⇌ glutamate + tryptophan + tyrosine | cytosol | - | - | -
Metabolism (Formation/Degradation) of TrpThrGlu | 2 H2O + Tryptophanyl-Threonyl-Glutamate ⇌ glutamate + threonine + tryptophan | cytosol | - | - | -
Metabolism (Formation/Degradation) of TyrGlu | H2O + Tyrosyl-Glutamate ⇌ glutamate + tyrosine | cytosol | - | - | -
Metabolism (Formation/Degradation) of GlntyrLeu | 2 H2O + Glutaminyl-Tyrosyl-Leucine ⇌ glutamine + leucine + tyrosine | cytosol | - | - | -
Metabolism (Formation/Degradation) of GlnHisHis | 2 H2O + Glutaminyl-Histidyl-Histidine ⇌ glutamine + 2 histidine | cytosol | - | - | -
Metabolism (Formation/Degradation) of GlnHisLys | 2 H2O + Glutaminyl-Histidyl-Lysine ⇌ glutamine + histidine + lysine | cytosol | - | - | -
Metabolism (Formation/Degradation) of GlnLysLys | 2 H2O + Glutaminyl-Lysyl-Lysine ⇌ glutamine + 2 lysine | cytosol | - | - | -
Metabolism (Formation/Degradation) of GlnLysTrp | 2 H2O + Glutaminyl-Lysyl-Tryptophan ⇌ glutamine + lysine + tryptophan | cytosol | - | - | -
Metabolism (Formation/Degradation) of HisMetGln | 2 H2O + Histidyl-Methionyl-Glutamine ⇌ glutamine + histidine + methionine | cytosol | - | - | -
Metabolism (Formation/Degradation) of LysGlnPhe | 2 H2O + Lysyl-Glutaminyl-Phenylalanine ⇌ glutamine + lysine + phenylalanine | cytosol | - | - | -
Metabolism (Formation/Degradation) of MetGlntyr | 2 H2O + Methionyl-Glutaminyl-Tyrosine ⇌ glutamine + methionine + tyrosine | cytosol | - | - | -
Metabolism (Formation/Degradation) of PheGlnPhe | 2 H2O + Phenylalanyl-Glutaminyl-Phenylalanine ⇌ glutamine + 2 phenylalanine | cytosol | - | - | -
Metabolism (Formation/Degradation) of PhetyrGln | 2 H2O + Phenylalanyl-Tyrosinyl-Glutamine ⇌ glutamine + phenylalanine + tyrosine | cytosol | - | - | -
Metabolism (Formation/Degradation) of ProGlnPro | 2 H2O + Prolyl-Glutaminyl-Proline ⇌ glutamine + 2 proline | cytosol | - | - | -
Metabolism (Formation/Degradation) of ProValGln | 2 H2O + Prolyl-Valyl-Glutamine ⇌ glutamine + proline + valine | cytosol | - | - | -
Metabolism (Formation/Degradation) of ThrGlntyr | 2 H2O + Threonyl-Glutaminyl-Tyrosine ⇌ glutamine + threonine + tyrosine | cytosol | - | - | -
Metabolism (Formation/Degradation) of TrpGlnGln | 2 H2O + Tryptophanyl-Glutaminyl-Glutamine ⇌ 2 glutamine + tryptophan | cytosol | - | - | -
Metabolism (Formation/Degradation) of TrptyrGln | 2 H2O + Tryptophanyl-Tyrosyl-Glutamine ⇌ glutamine + tryptophan + tyrosine | cytosol | - | - | -
Metabolism (Formation/Degradation) of HisTrpHis | 2 H2O + Histidyl-Tryptophanyl-Histidine ⇌ 2 histidine + tryptophan | cytosol | - | - | -
Metabolism (Formation/Degradation) of GlyValHis | 2 H2O + Glycyl-Valyl-Histidine ⇌ glycine + histidine + valine | cytosol | - | - | -
Metabolism (Formation/Degradation) of GlyLysPhe | 2 H2O + Glycyl-Lysyl-Phenylalanine ⇌ glycine + lysine + phenylalanine | cytosol | - | - | -
Metabolism (Formation/Degradation) of GlytyrLys | 2 H2O + Glycyl-Tyrosyl-Lysine ⇌ glycine + lysine + tyrosine | cytosol | - | - | -
Metabolism (Formation/Degradation) of HisGlyLys | 2 H2O + Histidyl-Lysyl-Lysine ⇌ glycine + histidine + lysine | cytosol | - | - | -
Metabolism (Formation/Degradation) of TrpGlyVal | 2 H2O + Tryptophanyl-Glycyl-Valine ⇌ glycine + tryptophan + valine | cytosol | - | - | -
Metabolism (Formation/Degradation) of IleTrptyr | 2 H2O + Isolecyl-Tryptophanyl-Tyrosine ⇌ isoleucine + tryptophan + tyrosine | cytosol | - | - | -
Metabolism (Formation/Degradation) of HisLysIle | 2 H2O + Histidyl-Lysyl-Isoleucine ⇌ histidine + isoleucine + lysine | cytosol | - | - | -
Metabolism (Formation/Degradation) of HisHisLys | 2 H2O + Histidyl-Histidyl-Lysine ⇌ 2 histidine + lysine | cytosol | - | - | -
Metabolism (Formation/Degradation) of HisLysThr | 2 H2O + Histidyl-Lysyl-Threonine ⇌ histidine + lysine + threonine | cytosol | - | - | -
Metabolism (Formation/Degradation) of HisLysVal | 2 H2O + Histidyl-Lysyl-Valine ⇌ histidine + lysine + valine | cytosol | - | - | -
Metabolism (Formation/Degradation) of HisMet | H2O + Histidyl-Methionine ⇌ histidine + methionine | cytosol | - | - | -
Metabolism (Formation/Degradation) of HisProLys | 2 H2O + Histidyl-Prolyl-Lysine ⇌ histidine + lysine + proline | cytosol | - | - | -
Metabolism (Formation/Degradation) of MetHisLys | 2 H2O + Methionyl-Histidyl-Lysine ⇌ histidine + lysine + methionine | cytosol | - | - | -
Metabolism (Formation/Degradation) of PheLeuHis | 2 H2O + Phenylalanyl-Leucyl-Histidine ⇌ histidine + leucine + phenylalanine | cytosol | - | - | -
Metabolism (Formation/Degradation) of ProHis | H2O + Prolyl-Histidine ⇌ histidine + proline | cytosol | - | - | -
Metabolism (Formation/Degradation) of ProHistyr | 2 H2O + Prolyl-Histidyl-Tyrosine ⇌ H+ + histidine + proline + tyrosine | cytosol | - | - | -
Metabolism (Formation/Degradation) of SerLysHis | 2 H2O + Seryl-Lysyl-Histidine ⇌ histidine + lysine + serine | cytosol | - | - | -
Metabolism (Formation/Degradation) of SerTrpHis | 2 H2O + Seryl-Tryptophanyl-Histidine ⇌ histidine + serine + tryptophan | cytosol | - | - | -
Metabolism (Formation/Degradation) of ThrHisHis | 2 H2O + Threonyl-Histidinyl-Histidine ⇌ 2 histidine + threonine | cytosol | - | - | -
Metabolism (Formation/Degradation) of TrpHisMet | 2 H2O + Tryptophanyl-Histidyl-Methionine ⇌ histidine + methionine + tryptophan | cytosol | - | - | -
Metabolism (Formation/Degradation) of MetMetIle | 2 H2O + Methionyl-Methionyl-Isoleucine ⇌ isoleucine + 2 methionine | cytosol | - | - | -
Metabolism (Formation/Degradation) of IleProLys | 2 H2O + Isolecyl-Prolyl-Lysine ⇌ isoleucine + lysine + proline | cytosol | - | - | -
Metabolism (Formation/Degradation) of LysPheIle | 2 H2O + Lysyl-Phenylalanyl-Isoleucine ⇌ isoleucine + lysine + phenylalanine | cytosol | - | - | -
Metabolism (Formation/Degradation) of LystyrIle | 2 H2O + Lysyl-Tyrosyl-Isoleucine ⇌ isoleucine + lysine + tyrosine | cytosol | - | - | -
Metabolism (Formation/Degradation) of TrpIleLys | 2 H2O + Tryptophanyl-Isoleucyl-Lysine ⇌ isoleucine + lysine + tryptophan | cytosol | - | - | -
Metabolism (Formation/Degradation) of TrpIleTrp | 2 H2O + Tryptophanyl-Isoleucyl-Tryptophan ⇌ isoleucine + 2 tryptophan | cytosol | - | - | -
Metabolism (Formation/Degradation) of TrpThrIle | 2 H2O + Tryptophanyl-Threonyl-Isoleucine ⇌ isoleucine + threonine + tryptophan | cytosol | - | - | -
Metabolism (Formation/Degradation) of PhePheThr | 2 H2O + Phenylalanyl-Phenylalaninyl-Threonine ⇌ 2 phenylalanine + threonine | cytosol | - | - | -
Metabolism (Formation/Degradation) of LysValPhe | 2 H2O + Lysyl-Valyl-Phenylalanine ⇌ lysine + phenylalanine + valine | cytosol | - | - | -
Metabolism (Formation/Degradation) of LysLysLys | 2 H2O + Lysyl-Lysyl-Lysine ⇌ 3 lysine | cytosol | - | - | -
Metabolism (Formation/Degradation) of LysValTrp | 2 H2O + Lysyl-Valyl-Tryptophan ⇌ lysine + tryptophan + valine | cytosol | - | - | -
Metabolism (Formation/Degradation) of PheLysPro | 2 H2O + Phenylalanyl-Lysyl-Proline ⇌ lysine + phenylalanine + proline | cytosol | - | - | -
Metabolism (Formation/Degradation) of PheThrLys | 2 H2O + Phenylalanyl-Threonyl-Lysine ⇌ lysine + phenylalanine + threonine | cytosol | - | - | -
Metabolism (Formation/Degradation) of PhetyrLys | 2 H2O + Phenylalanyl-Tyrosinyl-Lysine ⇌ lysine + phenylalanine + tyrosine | cytosol | - | - | -
Metabolism (Formation/Degradation) of ProLysPro | 2 H2O + Prolyl-Lysyl-Proline ⇌ lysine + 2 proline | cytosol | - | - | -
Metabolism (Formation/Degradation) of ProTrpLys | 2 H2O + Prolyl-Tryptophanyl-Lysine ⇌ lysine + proline + tryptophan | cytosol | - | - | -
Metabolism (Formation/Degradation) of SerPheLys | 2 H2O + Seryl-Phenylalanyl-Lysine ⇌ lysine + phenylalanine + serine | cytosol | - | - | -
Metabolism (Formation/Degradation) of TrpLys | H2O + Tryptophanyl-Lysine ⇌ lysine + tryptophan | cytosol | - | - | -
Metabolism (Formation/Degradation) of ValLystyr | 2 H2O + Valyl-Lysyl-Tyrosine ⇌ lysine + tyrosine + valine | cytosol | - | - | -
Metabolism (Formation/Degradation) of Leutyrtyr | 2 H2O + Leucyl-Tyrosyl-Tyrosine ⇌ leucine + 2 tyrosine | cytosol | - | - | -
Metabolism (Formation/Degradation) of LeuLeuTrp | 2 H2O + Leucyl-Leucyl-Tryptophan ⇌ 2 leucine + tryptophan | cytosol | - | - | -
Metabolism (Formation/Degradation) of LeuPro | H2O + Leucyl-Proline ⇌ leucine + proline | cytosol | - | - | -
Metabolism (Formation/Degradation) of LeuSerTrp | 2 H2O + Leucyl-Seryl-Tryptophan ⇌ leucine + serine + tryptophan | cytosol | - | - | -
Metabolism (Formation/Degradation) of LeuTrp | H2O + Leucyl-Tryptophan ⇌ leucine + tryptophan | cytosol | - | - | -
Metabolism (Formation/Degradation) of LeuVal | H2O + Leucyl-Valine ⇌ leucine + valine | cytosol | - | - | -
Metabolism (Formation/Degradation) of PheLeu | H2O + Phenylalanyl-Leucine ⇌ leucine + phenylalanine | cytosol | - | - | -
Metabolism (Formation/Degradation) of PheTrpLeu | 2 H2O + Phenylalanyl-Tryptophanyl-Leucine ⇌ leucine + phenylalanine + tryptophan | cytosol | - | - | -
Metabolism (Formation/Degradation) of TrpLeuVal | 2 H2O + Tryptophanyl-Leucyl-Valine ⇌ leucine + tryptophan + valine | cytosol | - | - | -
Metabolism (Formation/Degradation) of TrpProLeu | 2 H2O + Tryptophanyl-Prolyl-Leucine ⇌ leucine + proline + tryptophan | cytosol | - | - | -
Metabolism (Formation/Degradation) of ValLeuPhe | 2 H2O + Valyl-Leucyl-Phenylalanine ⇌ leucine + phenylalanine + valine | cytosol | - | - | -
Metabolism (Formation/Degradation) of MetTrpPhe | 2 H2O + Methionyl-Tryptophanyl-Phenylalanine ⇌ methionine + phenylalanine + tryptophan | cytosol | - | - | -
Metabolism (Formation/Degradation) of ThrtyrMet | 2 H2O + Threonyl-Tyrosyl-Methionine ⇌ methionine + threonine + tyrosine | cytosol | - | - | -
Metabolism (Formation/Degradation) of TrpMetVal | 2 H2O + Tryptophanyl-Methionyl-Valine ⇌ methionine + tryptophan + valine | cytosol | - | - | -
Metabolism (Formation/Degradation) of TyrValMet | 2 H2O + Tyrosyl-Valyl-Methionine ⇌ methionine + tyrosine + valine | cytosol | - | - | -
Metabolism (Formation/Degradation) of Phetyr | H2O + Phenylalanyl-Tyrosine ⇌ phenylalanine + tyrosine | cytosol | - | - | -
Metabolism (Formation/Degradation) of PhePhe | H2O + Phenylalanyl-Phenylalanine ⇌ 2 phenylalanine | cytosol | - | - | -
Metabolism (Formation/Degradation) of PheSerTrp | 2 H2O + Phenylalanyl-Seryl-Tryptophan ⇌ phenylalanine + serine + tryptophan | cytosol | - | - | -
Metabolism (Formation/Degradation) of ProPhe | H2O + Prolyl-Phenylalanine ⇌ phenylalanine + proline | cytosol | - | - | -
Metabolism (Formation/Degradation) of TrpPhe | H2O + Tryptophanyl-Phenylalanine ⇌ phenylalanine + tryptophan | cytosol | - | - | -
Metabolism (Formation/Degradation) of TyrPhetyr | 2 H2O + Tyrosyl-Phenylalanyl-Tyrosine ⇌ phenylalanine + 2 tyrosine | cytosol | - | - | -
Metabolism (Formation/Degradation) of TyrTrpPhe | 2 H2O + Tyrosyl-Tryptophanyl-Phenylalanine ⇌ phenylalanine + tryptophan + tyrosine | cytosol | - | - | -
Metabolism (Formation/Degradation) of ValTrpPhe | 2 H2O + Valyl-Tryptophanyl-Phenylalanine ⇌ phenylalanine + tryptophan + valine | cytosol | - | - | -
Metabolism (Formation/Degradation) of ProTrpThr | 2 H2O + Prolyl-Tryptophanyl-Threonine ⇌ proline + threonine + tryptophan | cytosol | - | - | -
Metabolism (Formation/Degradation) of ProProPro | 2 H2O + Prolyl-Prolyl-Proline ⇌ 3 proline | cytosol | - | - | -
Metabolism (Formation/Degradation) of TrpProVal | 2 H2O + Tryptophanyl-Prolyl-Valine ⇌ proline + tryptophan + valine | cytosol | - | - | -
Metabolism (Formation/Degradation) of ValProTrp | 2 H2O + Valyl-Prolyl-Tryptophan ⇌ proline + tryptophan + valine | cytosol | - | - | -
Metabolism (Formation/Degradation) of TrpGlyLeu | tryptophan + Glycylleucine ⇌ H2O + Tryptophanyl-Glycyl-Leucine | cytosol | - | - | -
Metabolism (Formation/Degradation) of TrpGlyPhe | tryptophan + Glycyl-Phenylalanine ⇌ H2O + Tryptophanyl-Glycyl-Phenylalanine | cytosol | - | - | -
Metabolism (Formation/Degradation) of TrpProGly | tryptophan + L-Prolinylglycine ⇌ H+ + H2O + Tryptophanyl-Prolyl-Glycine | cytosol | - | - | -
Metabolism (Formation/Degradation) of TrpSertyr | 2 H2O + Tryptophanyl-Seryl-Tyrosine ⇌ serine + tryptophan + tyrosine | cytosol | - | - | -
Metabolism (Formation/Degradation) of TrpThrtyr | 2 H2O + Tryptophanyl-Threonyl-Tyrosine ⇌ threonine + tryptophan + tyrosine | cytosol | - | - | -
Metabolism (Formation/Degradation) of TyrThr | H2O + Tyrosyl-Threonine ⇌ threonine + tyrosine | cytosol | - | - | -
Metabolism (Formation/Degradation) of Trptyrtyr | 2 H2O + Tryptophanyl-Tyrosyl-Tyrosine ⇌ tryptophan + 2 tyrosine | cytosol | - | - | -
Metabolism (Formation/Degradation) of ValTrpVal | 2 H2O + Valyl-Tryptophanyl-Valine ⇌ tryptophan + 2 valine | cytosol | - | - | -
Metabolism (Formation/Degradation) of ValVal | H2O + Valyl-Valine ⇌ 2 valine | cytosol | - | - | -
Metabolism (Formation/Degradation) of Tyrtyr | H2O + Tyrosyl-Tyrosine ⇌ 2 tyrosine | cytosol | - | - | -

Subsystem: Peptide metabolism